Glutamate metabolism in Cohnella laeviribosi DSM 21336
Subsystem of EMBL GEMs Cohnella laeviribosi DSM 21336, a genome-scale metabolic model of Cohnella laeviribosi DSM 21336. It holds 4 reactions and 6 genes.
The model file names no subsystems; reactions are grouped by the subsystem or pathway that their identifiers have in BiGG, VMH, KEGG or MetaCyc, so a group may be only a fragment of its pathway.

1. Glutamine synthetase (GLNS), EC 6.3.1.2
   ATP + L-Glutamate + Ammonium -> ADP + L-Glutamine + H+ + Phosphate  (cytosol)
   Genes: WP_019005009.1 or WP_019006149.1

2. Glutaminase (GLUN), EC 6.3.5.5
   L-Glutamine + H2O -> L-Glutamate + Ammonium  (cytosol)
   Genes: WP_019005609.1

3. Glutamate dehydrogenase (NADP) (GLUDy), EC 1.4.1.4
   L-Glutamate + H2O + NADP+ <-> 2-Oxoglutarate + H+ + NADPH + Ammonium  (cytosol)
   Genes: WP_019005988.1

4. Glutamate synthase (NADPH) (GLUSy), EC 1.4.1.13
   2-Oxoglutarate + L-Glutamine + H+ + NADPH -> 2 L-Glutamate + NADP+  (cytosol)
   Genes: WP_019006293.1 and WP_019006769.1